A KEGG organism pathway
Organism: Bradyrhizobium sp. NDS-1 (Prokaryotes > Bacteria > Alphaproteobacteria > Bradyrhizobium)
The steps and any description are KEGG's general ones. This genome's genes are matched to them by orthology.
Only part of this genome's gene assignments is listed here.

## Reactions
  L-Tryptophan => L-Formylkynurenine. L-Tryptophan + Oxygen <=> L-Formylkynurenine (R00678, EC 1.13.11.11). Catalysed by tryptophan 2,3-dioxygenase: kynA (RX330_21620).
  3-Hydroxy-L-kynurenine => 3-Hydroxyanthranilate. 3-Hydroxy-L-kynurenine + H2O <=> 3-Hydroxyanthranilate + L-Alanine (R02668, EC 3.7.1.3). Catalysed by kynureninase: kynU (RX330_21615).
  3-Hydroxyanthranilate => Cinnavalininate. 2 3-Hydroxyanthranilate + 4 Oxygen <=> Cinnavalininate + 2 Superoxide + 2 Hydrogen peroxide + 2 H+ (R02670, EC 1.11.1.21). Catalysed by catalase-peroxidase: katG (RX330_00250).
  (Indol-3-yl)acetamide => Indole-3-acetate. (Indol-3-yl)acetamide + H2O <=> Indole-3-acetate + Ammonia (R03096, EC 3.5.1.4, 3.5.1.-). Catalysed by amidase: RX330_32860; indoleacetamide hydrolase: iaaH (RX330_05165).
  3-Indoleacetonitrile => Indole-3-acetate. 3-Indoleacetonitrile + 2 H2O <=> Indole-3-acetate + Ammonia (R03093, EC 3.5.5.1). Catalysed by nitrilase: RX330_17110.
  3-Indoleacetonitrile => (Indol-3-yl)acetamide. (Indol-3-yl)acetamide <=> 3-Indoleacetonitrile + H2O (R04020, EC 4.2.1.84). Catalysed by nitrile hydratase subunit alpha: nthA (RX330_20070); nitrile hydratase subunit beta: nthB (RX330_20065).
  L-Formylkynurenine => Formylanthranilate. L-Formylkynurenine + H2O <=> Formylanthranilate + L-Alanine (R03936, EC 3.7.1.3). Catalysed by kynureninase: kynU.
  L-Kynurenine => Anthranilate. L-Kynurenine + H2O <=> Anthranilate + L-Alanine (R00987, EC 3.7.1.3). Catalysed by kynureninase: kynU.
  3-Hydroxykynurenamine => 4,8-Dihydroxyquinoline. 3-Hydroxykynurenamine + Oxygen <=> 4,8-Dihydroxyquinoline + Ammonia + Hydrogen peroxide (R04907, EC 1.4.3.4). Catalysed by monoamine oxidase: RX330_01460.
  2-Oxoadipate => Glutaryl-CoA. 2-Oxoadipate + CoA + NAD+ <=> Glutaryl-CoA + CO2 + NADH + H+ (R01933, EC 1.2.1.-). Catalysed by dihydrolipoyl dehydrogenase: lpdA (RX330_01930), lpdA (RX330_18685); 2-oxoglutarate dehydrogenase E2 component (dihydrolipoamide succinyltransferase): odhB (RX330_01920).
  Glutaryl-CoA => Crotonoyl-CoA. Glutaryl-CoA + Electron-transferring flavoprotein <=> Crotonoyl-CoA + Reduced electron-transferring flavoprotein + CO2 (R02488, EC 1.3.8.6). Catalysed by glutaryl-CoA dehydrogenase: RX330_28410.
  5-Hydroxykynurenamine => 4,6-Dihydroxyquinoline. 5-Hydroxykynurenamine + H2O + Oxygen <=> 4,6-Dihydroxyquinoline + Ammonia + Hydrogen peroxide + H2O (R04908, EC 1.4.3.4). Catalysed by monoamine oxidase: RX330_01460.
  Serotonin => 5-Hydroxyindoleacetaldehyde. Serotonin + H2O + Oxygen <=> 5-Hydroxyindoleacetaldehyde + Ammonia + Hydrogen peroxide (R02908, EC 1.4.3.4). Catalysed by monoamine oxidase: RX330_01460.
  Tryptamine => Indole-3-acetaldehyde. Tryptamine + H2O + Oxygen <=> Indole-3-acetaldehyde + Ammonia + Hydrogen peroxide (R02173, EC 1.4.3.4). Catalysed by monoamine oxidase: RX330_01460.

Name of this pathway: Tryptophan metabolism - Bradyrhizobium sp. NDS-1
KEGG pathway bran00380
Class: Metabolism > Amino acid metabolism
